98672.5 (emmamglass/ProbioticsAndWomensHealth): Pyruvate metabolism
Organism: Arthrobacter luteolus
12 reactions and 37 genes.
The model file names no subsystems; reactions are grouped by the subsystem or pathway that their identifiers have in BiGG, VMH, KEGG or MetaCyc, so a group may be only a fragment of its pathway.
Gene identifiers with a prefix, such as artp:E5206_11585, appear to be sequence matches in KEGG and can belong to other species.

reaction | equation | compartment | EC | gene rule | PMID
rxn33079_c: Glyoxalase Ii | (R)-S-Lactoylglutathione + H2O <=> GSH + D-Lactate + H+ | cytosol | 3.1.2.6 | artp:E5206_11585 or rci:RCIX44 or mpl:Mpal_1544 or tbh:Tbon_05095 or vap:Vapar_2338 or rav:AAT18_08850 or mmar:MODMU_0804 | -
rxn38132_c: (R)-S-Lactoylglutathione methylglyoxal-lyase (isomerizing) | (R)-S-Lactoylglutathione <=> 2-Oxopropanal + GSH | cytosol | 4.4.1.5 | bmet:BMMGA3_02930 or haxi:HAALTHF_01000n or efs:EFS1_1630 or pste:PSTEL_13500 or aqt:FN924_13645 or sro:Sros_8805 or aab:A4R43_20280 or geo:Geob_0934 | -
rxn33207_c: D-Lactaldehyde Dehydrogenase | D-Lactaldehyde + NAD <=> NADH + H+ + 2-Oxopropanal | cytosol | 1.1.1.21, 1.1.1.78, 1.1.1.79 | actn:L083_2737 | -
rxn34196_c: Acylphosphatase | H2O + Acetylphosphate => Phosphate + Acetate + H+ | cytosol | 3.6.1.7 | artp:E5206_18275 | -
rxn32413_c: ATP:acetate adenylyltransferase | Acetate + ATP => Acetyl adenylate + PPi | cytosol | 6.2.1.1 | msv:Mesil_1587 or ach:Achl_3168 or mpi:Mpet_1079 or tos:Theos_1269 or lok:Loa_02491 or mrb:Mrub_1301 or hyb:Q5W_03760 or aru:ASPU41_08315 | -
rxn33484_c: Acetyl Adenylate:Coa Acetyltransferase | CoA + Acetyl adenylate <=> AMP + Acetyl-CoA + H+ | cytosol | 6.2.1.1 | msv:Mesil_1587 or ach:Achl_3168 or mpi:Mpet_1079 or tos:Theos_1269 or lok:Loa_02491 or mrb:Mrub_1301 or hyb:Q5W_03760 or aru:ASPU41_08315 | -
rxn34244_c: Malate Synthase | H2O + Acetyl-CoA + Glyoxalate => CoA + H+ + L-Malate | cytosol | 2.3.3.9, 4.1.3.2 | acry:AC20117_08640 or ach:Achl_3212 | -
rxn37872_c: 'malic' enzyme | NAD + L-Malate <=> NADH + CO2 + Pyruvate | cytosol | 1.1.1.38, 1.1.1.39 | pfla:Pflav_080800 or satk:SA2016_3622 or arq:BWQ92_13870 | -
rxn02253_c: Pyruvate:Ubiquinone Oxidoreductase | Ferricytochrome b1 + H2O + Pyruvate <=> Ferrocytochrome b1 + CO2 + Acetate + 2 H+ | cytosol | 1.2.5.1 | acry:AC20117_18545 or aau:AAur_2010 | -
rxn35452_c: L-Lactate Dehydrogenase (Ferricytochrome) | L-Lactate + 2 Cytochrome c3+ <=> Pyruvate + 2 H+ + 2 Cytochrome c2+ | cytosol | 1.1.2.3 | artp:E5206_05760 or spiu:SPICUR_03650 or aau:AAur_3324 | -
rxn01667_c: NTP:pyruvate O2-phosphotransferase | NTP + Pyruvate <=> NDP + Phosphoenolpyruvate + H+ | cytosol | 2.7.1.40 | acry:AC20117_17935 | -
rxn00935_c: (S)-Malate:(acceptor) oxidoreductase | FAD + L-Malate <=> Oxaloacetate + FADH2 | cytosol | 1.1.5.4 | acry:AC20117_21325 | -